Pathway: Citrate cycle (TCA cycle) - Escherichia coli UM146
KEGG pathway elu00020
Organism: Escherichia coli UM146 (Prokaryotes > Bacteria > Enterobacteria > Escherichia)
Projected from a reference pathway through KEGG orthologs, so not all of it need apply to this organism.
Class: Metabolism > Carbohydrate metabolism

The citrate cycle (TCA cycle, Krebs cycle) is an important aerobic pathway for the final steps of the oxidation of carbohydrates and fatty acids. The cycle starts with acetyl-CoA, the activated form of acetate, derived from glycolysis and pyruvate oxidation for carbohydrates and from beta oxidation of fatty acids. The two-carbon acetyl group in acetyl-CoA is transferred to the four-carbon compound of oxaloacetate to form the six-carbon compound of citrate. In a series of reactions two carbons in citrate are oxidized to CO2 and the reaction pathway supplies NADH for use in the oxidative phosphorylation and other metabolic processes. The pathway also supplies important precursor metabolites including 2-oxoglutarate. At the end of the cycle the remaining four-carbon part is transformed back to oxaloacetate. According to the genome sequence data, many organisms seem to lack genes for the full cycle, but contain genes for specific segments.

Citrate cycle (TCA cycle, Krebs cycle) (module M00009, complete in this genome)
1. Acetyl-CoA + Oxaloacetate <=> Citrate. Citrate + CoA <=> Acetyl-CoA + H2O + Oxaloacetate (R00351, EC 2.3.3.1, 2.3.3.5). Catalysed by citrate synthase: gltA (UM146_14020); 2-methylcitrate synthase: UM146_15620.
2. Citrate <=> Isocitrate. Citrate <=> cis-Aconitate + H2O (R01325, EC 4.2.1.3). Catalysed by aconitate hydratase: UM146_10390; aconitate hydratase 2 / 2-methylisocitrate dehydratase: UM146_23395. Then: Isocitrate <=> cis-Aconitate + H2O (R01900, EC 4.2.1.3). Catalysed by aconitate hydratase: UM146_10390; aconitate hydratase 2 / 2-methylisocitrate dehydratase: UM146_23395. Alternatively: Citrate <=> Isocitrate (R01324, EC 4.2.1.3). Catalysed by aconitate hydratase: UM146_10390; aconitate hydratase 2 / 2-methylisocitrate dehydratase: UM146_23395.
3. Isocitrate => 2-Oxoglutarate. Isocitrate + NADP+ <=> Oxalosuccinate + NADPH + H+ (R01899, EC 1.1.1.42). Catalysed by isocitrate dehydrogenase: UM146_11635. Then: Oxalosuccinate <=> 2-Oxoglutarate + CO2 (R00268, EC 1.1.1.42). Catalysed by isocitrate dehydrogenase: UM146_11635. Alternatively: Isocitrate + NADP+ <=> 2-Oxoglutarate + CO2 + NADPH + H+ (R00267, EC 1.1.1.42). Catalysed by isocitrate dehydrogenase: UM146_11635.
4. 2-Oxoglutarate + Enzyme N6-(lipoyl)lysine => [Dihydrolipoyllysine-residue succinyltransferase] S-succinyldihydrolipoyllysine. 2-Oxoglutarate + Thiamin diphosphate <=> 3-Carboxy-1-hydroxypropyl-ThPP + CO2 (R00621, EC 1.2.4.2). Catalysed by 2-oxoglutarate dehydrogenase E1 component: sucA (UM146_13995), sucA (UM146_20415). Then: 3-Carboxy-1-hydroxypropyl-ThPP + Enzyme N6-(lipoyl)lysine <=> [Dihydrolipoyllysine-residue succinyltransferase] S-succinyldihydrolipoyllysine + Thiamin diphosphate (R03316, EC 1.2.4.2). Catalysed by 2-oxoglutarate dehydrogenase E1 component: sucA. Alternatively: 2-Oxoglutarate + Enzyme N6-(lipoyl)lysine <=> [Dihydrolipoyllysine-residue succinyltransferase] S-succinyldihydrolipoyllysine + CO2 (R01700, EC 1.2.4.2). Catalysed by 2-oxoglutarate dehydrogenase E1 component: sucA.
5. [Dihydrolipoyllysine-residue succinyltransferase] S-succinyldihydrolipoyllysine <=> Succinyl-CoA + Enzyme N6-(dihydrolipoyl)lysine. Succinyl-CoA + Enzyme N6-(dihydrolipoyl)lysine <=> CoA + [Dihydrolipoyllysine-residue succinyltransferase] S-succinyldihydrolipoyllysine (R02570, EC 2.3.1.61). Catalysed by 2-oxoglutarate dehydrogenase E2 component (dihydrolipoamide succinyltransferase): UM146_13990, UM146_20420.
6. Enzyme N6-(dihydrolipoyl)lysine <=> Enzyme N6-(lipoyl)lysine. Enzyme N6-(dihydrolipoyl)lysine + NAD+ <=> Enzyme N6-(lipoyl)lysine + NADH + H+ (R07618, EC 1.8.1.4). Catalysed by dihydrolipoyl dehydrogenase: UM146_20425, UM146_23385.
7. Succinyl-CoA <=> Succinate. ATP + Succinate + CoA <=> ADP + Orthophosphate + Succinyl-CoA (R00405, EC 6.2.1.5). Catalysed by succinyl-CoA synthetase alpha subunit: UM146_13980, UM146_20435; succinyl-CoA synthetase beta subunit: sucC (UM146_13985), UM146_20430.
8. Succinate <=> Fumarate. Quinone + Succinate <=> Hydroquinone + Fumarate (R02164, EC 1.3.5.1). Catalysed by succinate dehydrogenase flavoprotein subunit: sdhA (UM146_14005); succinate dehydrogenase iron-sulfur subunit: sdhB (UM146_14000); succinate dehydrogenase cytochrome b subunit: sdhC (UM146_14015); succinate dehydrogenase membrane anchor subunit: sdhD (UM146_14010); succinate dehydrogenase flavoprotein subunit: UM146_21020; succinate dehydrogenase iron-sulfur subunit: UM146_21015; succinate dehydrogenase subunit C: UM146_21010; succinate dehydrogenase subunit D: UM146_21005.
9. Fumarate <=> (S)-Malate. (S)-Malate <=> Fumarate + H2O (R01082, EC 4.2.1.2). Catalysed by fumarate hydratase D: UM146_08780; fumarate hydratase, class I: UM146_09095, UM146_20845; fumarate hydratase, class II: fumC (UM146_09100); fumarate hydratase E: UM146_01875.
10. (S)-Malate => Oxaloacetate. (S)-Malate + NAD+ <=> Oxaloacetate + NADH + H+ (R00342, EC 1.1.1.37). Catalysed by malate dehydrogenase: UM146_00230. Alternatively: (S)-Malate + Quinone <=> Oxaloacetate + Hydroquinone (R00361, EC 1.1.5.4). Catalysed by malate dehydrogenase (quinone): UM146_05750.

Pyruvate oxidation, pyruvate => acetyl-CoA (module M00307, complete in this genome)
1. Pyruvate + Thiamin diphosphate => 2-(alpha-Hydroxyethyl)thiamine diphosphate. Pyruvate + Thiamin diphosphate <=> 2-(alpha-Hydroxyethyl)thiamine diphosphate + CO2 (R00014, EC 1.2.4.1). Catalysed by pyruvate dehydrogenase E1 component: aceE (UM146_23375).
2. 2-(alpha-Hydroxyethyl)thiamine diphosphate + Enzyme N6-(lipoyl)lysine <=> [Dihydrolipoyllysine-residue acetyltransferase] S-acetyldihydrolipoyllysine + Thiamin diphosphate (R03270, EC 1.2.4.1). Catalysed by pyruvate dehydrogenase E1 component: aceE.
3. [Dihydrolipoyllysine-residue acetyltransferase] S-acetyldihydrolipoyllysine <=> Acetyl-CoA + Enzyme N6-(dihydrolipoyl)lysine. Acetyl-CoA + Enzyme N6-(dihydrolipoyl)lysine <=> CoA + [Dihydrolipoyllysine-residue acetyltransferase] S-acetyldihydrolipoyllysine (R02569, EC 2.3.1.12). Catalysed by pyruvate dehydrogenase E2 component (dihydrolipoyllysine-residue acetyltransferase): aceF (UM146_23380).
Alternative to steps 1-3: Pyruvate => Acetyl-CoA. Pyruvate + CoA + NAD+ <=> Acetyl-CoA + CO2 + NADH + H+ (R00209, EC 1.2.1.104). Catalysed by pyruvate dehydrogenase E1 component: aceE; dihydrolipoyl dehydrogenase: UM146_20425, UM146_23385; pyruvate dehydrogenase E2 component (dihydrolipoyllysine-residue acetyltransferase): aceF. Alternatively: 2 Reduced ferredoxin + Acetyl-CoA + CO2 + 2 H+ <=> 2 Oxidized ferredoxin + Pyruvate + CoA (R01196, EC 1.2.7.1). Catalysed by pyruvate-ferredoxin/flavodoxin oxidoreductase: UM146_10030. Alternatively: Pyruvate + CoA + Oxidized flavodoxin <=> Acetyl-CoA + CO2 + Reduced flavodoxin (R10866, EC 1.2.8.1). Catalysed by pyruvate-ferredoxin/flavodoxin oxidoreductase: UM146_10030.
4. Enzyme N6-(dihydrolipoyl)lysine <=> Enzyme N6-(lipoyl)lysine. Reaction R07618 (UM146_20425, UM146_23385), as in step 6 of module M00009.

Further reactions
Oxaloacetate => Phosphoenolpyruvate. ATP + Oxaloacetate <=> ADP + Phosphoenolpyruvate + CO2 (R00341, EC 4.1.1.49). Catalysed by phosphoenolpyruvate carboxykinase (ATP): UM146_17070.

Compounds on the reference map, across all species
Pyruvate; Acetyl-CoA; 2-Oxoglutarate; Oxaloacetate; Succinate; Thiamin diphosphate; Phosphoenolpyruvate; Succinyl-CoA; Fumarate; (S)-Malate; Citrate; Isocitrate; cis-Aconitate; 2-(alpha-Hydroxyethyl)thiamine diphosphate; Oxalosuccinate; 3-Carboxy-1-hydroxypropyl-ThPP; Enzyme N6-(lipoyl)lysine; Enzyme N6-(dihydrolipoyl)lysine; [Dihydrolipoyllysine-residue succinyltransferase] S-succinyldihydrolipoyllysine; [Dihydrolipoyllysine-residue acetyltransferase] S-acetyldihydrolipoyllysine

Modules complete in this genome
Citrate cycle, first carbon oxidation, oxaloacetate => 2-oxoglutarate (M00010)
Citrate cycle, second carbon oxidation, 2-oxoglutarate => oxaloacetate (M00011)
Gluconeogenesis, oxaloacetate => fructose-6P (M00003)
Citrate cycle (TCA cycle, Krebs cycle) (M00009)
Pyruvate oxidation, pyruvate => acetyl-CoA (M00307)
Methylcitrate cycle (M00982)

Related pathways
Glycolysis / Gluconeogenesis; Ascorbate and aldarate metabolism; Fatty acid biosynthesis; Fatty acid degradation; Oxidative phosphorylation; Arginine biosynthesis; Alanine, aspartate and glutamate metabolism; Valine, leucine and isoleucine degradation; Tyrosine metabolism; D-Amino acid metabolism; Glyoxylate and dicarboxylate metabolism
